Path2Models BMID000000142119: Folate biosynthesis
Organism: Leptolyngbya sp. PCC 7376
18 reactions and 14 genes.
The model assigns no subsystems; reactions are grouped by the KEGG pathway of their KEGG reaction, so a group may be only a fragment of its pathway. Arrows are two-way because the pipeline did not curate directions.

1. 7,8-dihydropteroate:L-glutamate ligase (ADP-forming) (MNXR32670_i), EC 6.3.2.12, 6.3.2.17
   H(+) + dihydrofolate(2-) + ADP + phosphate <-> ATP + L-glutamate + 7,8-dihydropteroate  (intracellular)
   Genes: Lepto7376_2761

2. 2-amino-4-hydroxy-6-hydroxymethyl-7,8-dihydropteridine-diphosphate:4-aminobenzoate 2-amino-4-hydroxydihydropteridine-6-methenyltransferase (MNXR55231_i), EC 2.5.1.15
   2-Amino-4-hydroxy-6-hydroxymethyl-7,8-dihydropteridine diphosphate + 4-aminobenzoate <-> diphosphate(3-) + 7,8-dihydropteroate  (intracellular)
   Genes: Lepto7376_0049

3. 2-amino-4-hydroxy-6-hydroxymethyl-7,8-dihydropteridine:4-aminobenzoate 2-amino-4-hydroxydihydropteridine-6-methenyltransferase (MNXR1587_i), EC 2.5.1.15
   H2O + 7,8-dihydropteroate <-> 4-aminobenzoate + 2-amino-6-(hydroxymethyl)-7,8-dihydropteridin-4-ol  (intracellular)
   Genes: Lepto7376_0049

4. ATP:2-amino-4-hydroxy-6-hydroxymethyl-7,8-dihydropteridine 6'-pyrophosphotransferase (MNXR55638_i), EC 2.7.6.3
   H(+) + 2-Amino-4-hydroxy-6-hydroxymethyl-7,8-dihydropteridine diphosphate + AMP <-> ATP + 2-amino-6-(hydroxymethyl)-7,8-dihydropteridin-4-ol  (intracellular)
   Genes: Lepto7376_3414

5. 2-amino-4-hydroxy-6-(D-erythro-1,2,3-trihydroxypropyl)-7,8-dihydropteridine glycolaldehyde-lyase (MNXR1567_i), EC 4.1.2.25
   7,8-dihydroneopterin <-> glycolaldehyde + 2-amino-6-(hydroxymethyl)-7,8-dihydropteridin-4-ol  (intracellular)
   Genes: Lepto7376_2630

6. 4-amino-4-deoxychorismate pyruvate-lyase (MNXR467_i), EC 4.1.3.38
   H(+) + pyruvate + 4-aminobenzoate <-> 4-amino-4-deoxychorismate(1-)  (intracellular)
   Genes: Lepto7376_2799

7. GTP 8,9-lyase (cyclic pyranopterin monophosphate-forming) (MNXR61132_i), EC 4.1.99.18
   H2O + GTP <-> diphosphate(3-) + cyclic pyranopterin monophosphate hydrate  (intracellular)
   Genes: Lepto7376_1785 or Lepto7376_2742

8. R09395 (MNXR61133_i)
   cyclic pyranopterin monophosphate hydrate + 2 a sulfur acceptor <-> Molybdopterin  (intracellular)
   Genes: Lepto7376_0713 or Lepto7376_2741

9. Tetrahydrofolyl-[Glu](n):L-glutamate gamma-ligase (ADP-forming) (MNXR36005_i), EC 6.3.2.17
   Tetrahydrofolyl-[Glu](n) + ATP + L-glutamate <-> Tetrahydrofolyl-[Glu](n) + ADP + phosphate  (intracellular)
   Genes: Lepto7376_2761

10. Tetrahydrofolate:L-glutamate gamma-ligase (ADP-forming) (MNXR55940_i), EC 6.3.2.17
   ATP + (6S)-5,6,7,8-tetrahydrofolate + L-glutamate <-> a tetrahydrofolate-glutamate + ADP + phosphate  (intracellular)
   Genes: Lepto7376_2761

11. GTP 8,9-hydrolase (MNXR59148_i), EC 3.5.4.16
   H(+) + H2O + GTP <-> Formamidopyrimidine nucleoside triphosphate  (intracellular)
   Genes: Lepto7376_2088 or Lepto7376_3959

12. formamidopyrimidine nucleoside triphosphate amidohydrolase (MNXR59764_i), EC 3.5.4.16
   H2O + Formamidopyrimidine nucleoside triphosphate <-> 2 H(+) + formate + triaminopyrimidine triphosphate  (intracellular)
   Genes: Lepto7376_2088 or Lepto7376_3959

13. 2,5-Diaminopyrimidine nucleoside triphosphate mutase (MNXR59765_i), EC 3.5.4.16
   H(+) + triaminopyrimidine triphosphate <-> 2,5-Diamino-6-(5'-triphosphoryl-3',4'-trihydroxy-2'-oxopentyl)- amino-4-oxopyrimidine  (intracellular)
   Genes: Lepto7376_2088 or Lepto7376_3959

14. 2-Amino-4-hydroxy-6-(erythro-1,2,3-trihydroxypropyl) dihydropteridine triphosphate hydrolase (MNXR59688_i), EC 3.5.4.16
   H(+) + H2O + 7,8-dihydroneopterin 3'-triphosphate(4-) <-> 2,5-Diamino-6-(5'-triphosphoryl-3',4'-trihydroxy-2'-oxopentyl)- amino-4-oxopyrimidine  (intracellular)
   Genes: Lepto7376_2088 or Lepto7376_3959

15. 7-carboxy-7-carbaguanine:ammonia ligase (ADP-forming) (MNXR19155_i), EC 6.3.4.20
   H(+) + H2O + 7-cyano-7-deazaguanine + ADP + phosphate <-> NH4(+) + ATP + 7-carboxy-7-deazaguanine  (intracellular)
   Genes: Lepto7376_3230

16. 7-aminomethyl-7-carbaguanine:NADP+ oxidoreductase (MNXR8748_i), EC 1.7.1.13
   3 H(+) + 7-cyano-7-deazaguanine + 2 NADPH <-> 7-ammoniomethyl-7-deazaguanine + 2 NADP(+)  (intracellular)
   Genes: Lepto7376_4346

17. 2-amino-4-hydroxy-6-(erythro-1,2,3-trihydroxypropyl) dihydropteridine triphosphate lyase (MNXR4511_i), EC 4.2.3.12
   H(+) + triphosphate(4-) + 6-pyruvoyl-5,6,7,8-tetrahydropterin <-> H(+) + 7,8-dihydroneopterin 3'-triphosphate(4-)  (intracellular)
   Genes: Lepto7376_1671

18. 7,8-dihydroneopterin 3'-triphosphate acetaldehyde-lyase (6-carboxy-5,6,7,8-tetrahydropterin and triphosphate-forming) (MNXR19140_i), EC 4.1.2.50
   H(+) + H2O + 7,8-dihydroneopterin 3'-triphosphate(4-) <-> 2 H(+) + 6-carboxy-5,6,7,8-tetrahydropterin + triphosphate(4-) + acetaldehyde  (intracellular)
   Genes: Lepto7376_1671